One subsystem of Lactobacillus sakei strain MFPB19 (Tjmoutinho/Lactobacillus), a genome-scale metabolic model of Latilactobacillus sakei: 4 reactions and 3 genes.
The model file names no subsystems; reactions are grouped by the subsystem or pathway that their identifiers have in BiGG, VMH, KEGG or MetaCyc, so a group may be only a fragment of its pathway.

1. cellobiose glucohydrolase, EC 3.2.1.21
   H2O + CELB => 2 beta-D-Glucose  (cytosol)
   Genes: 1599__SBML_DOTHSBML_DOT__peg_._1292

2. 3-phospho-D-glyceroyl-phosphate:alpha-D-glucose-1-phosphate 6-phosphotransferase, EC 2.7.1.106
   H+ + Glucose-1-phosphate + 1,3-Bisphospho-D-glycerate <=> 3-Phosphoglycerate + alpha-D-glucose-1,6-biphosphate  (cytosol)
   Genes: 1599__SBML_DOTHSBML_DOT__peg_._1148

3. alpha,alpha-Trehalose-6-phosphate phosphoglucohydrolase, EC 3.2.1.122, 3.2.1.93
   H2O + Trehalose 6-phosphate <=> D-Glucose + D-glucose-6-phosphate  (cytosol)
   Genes: 1599__SBML_DOTHSBML_DOT__peg_._1325

4. cellobiose glucohydrolase, EC 3.2.1.21, 3.2.1.74
   H2O + CELB => 2 D-Glucose  (cytosol)
   Genes: 1599__SBML_DOTHSBML_DOT__peg_._1292

Genes: 1599__SBML_DOTHSBML_DOT__peg_._1292, 1599__SBML_DOTHSBML_DOT__peg_._1148, 1599__SBML_DOTHSBML_DOT__peg_._1325

Subsystem: Starch and sucrose metabolism